A KEGG organism pathway
Organism: Xanthomonas citri pv. citri MN12 (Prokaryotes > Bacteria > other Gammaproteobacteria > Xanthomonas)
Projected from a reference pathway through KEGG orthologs, so not all of it need apply to this organism.

[Reaction sequence 1 (genes listed for only part of it)]
1. UDP-N-acetyl-alpha-D-glucosamine => UDP-3-O-(3-hydroxytetradecanoyl)-N-acetylglucosamine. (3R)-3-Hydroxytetradecanoyl-[acyl-carrier protein] + UDP-N-acetyl-alpha-D-glucosamine <=> Acyl-carrier protein + UDP-3-O-(3-hydroxytetradecanoyl)-N-acetylglucosamine (R04567, EC 2.3.1.129). Catalysed by UDP-N-acetylglucosamine acyltransferase: J164_01551.
2. UDP-3-O-(3-hydroxytetradecanoyl)-N-acetylglucosamine => UDP-3-O-(3-hydroxytetradecanoyl)-D-glucosamine. UDP-3-O-(3-hydroxytetradecanoyl)-N-acetylglucosamine + H2O <=> UDP-3-O-(3-hydroxytetradecanoyl)-D-glucosamine + Acetate (R04587, EC 3.5.1.108). Catalysed by UDP-3-O-[3-hydroxymyristoyl] N-acetylglucosamine deacetylase: J164_00906.
3. UDP-3-O-(3-hydroxytetradecanoyl)-D-glucosamine => UDP-2,3-bis(3-hydroxytetradecanoyl)glucosamine. UDP-3-O-(3-hydroxytetradecanoyl)-D-glucosamine + (3R)-3-Hydroxytetradecanoyl-[acyl-carrier protein] <=> UDP-2,3-bis(3-hydroxytetradecanoyl)glucosamine + Acyl-carrier protein (R04550, EC 2.3.1.191). Catalysed by UDP-3-O-[3-hydroxymyristoyl] glucosamine N-acyltransferase: J164_01553.
4. UDP-2,3-bis(3-hydroxytetradecanoyl)glucosamine => Lipid X. UDP-2,3-bis(3-hydroxytetradecanoyl)glucosamine + H2O <=> UMP + Lipid X (R04549, EC 3.6.1.54). Catalysed by UDP-2,3-diacylglucosamine hydrolase: J164_01158.
5. UDP-2,3-bis(3-hydroxytetradecanoyl)glucosamine + Lipid X => Lipid A disaccharide. UDP-2,3-bis(3-hydroxytetradecanoyl)glucosamine + Lipid X <=> UDP + Lipid A disaccharide (R04606, EC 2.4.1.182). Catalysed by lipid-A-disaccharide synthase: J164_01550.
6. Lipid A disaccharide => 2,3,2'3'-Tetrakis(3-hydroxytetradecanoyl)-D-glucosaminyl-1,6-beta-D-glucosamine 1,4'-bisphosphate. ATP + Lipid A disaccharide <=> ADP + 2,3,2'3'-Tetrakis(3-hydroxytetradecanoyl)-D-glucosaminyl-1,6-beta-D-glucosamine 1,4'-bisphosphate (R04657, EC 2.7.1.130). Catalysed by tetraacyldisaccharide 4'-kinase: J164_02236.
7. 2,3,2'3'-Tetrakis(3-hydroxytetradecanoyl)-D-glucosaminyl-1,6-beta-D-glucosamine 1,4'-bisphosphate => 3-Deoxy-D-manno-octulosonyl-lipid IV(A). 2,3,2'3'-Tetrakis(3-hydroxytetradecanoyl)-D-glucosaminyl-1,6-beta-D-glucosamine 1,4'-bisphosphate + CMP-3-deoxy-D-manno-octulosonate <=> 3-Deoxy-D-manno-octulosonyl-lipid IV(A) + CMP (R04658, EC 2.4.99.12). Catalysed by 3-deoxy-D-manno-octulosonic-acid transferase: J164_03625.
8. 3-Deoxy-D-manno-octulosonyl-lipid IV(A) => KDO2-lipid IVA. 3-Deoxy-D-manno-octulosonyl-lipid IV(A) + CMP-3-deoxy-D-manno-octulosonate <=> KDO2-lipid IVA + CMP (R05074, EC 2.4.99.13). Catalysed by 3-deoxy-D-manno-octulosonic-acid transferase: J164_03625.
9. KDO2-lipid IVA => Lauroyl-KDO2-lipid IV(A). Dodecanoyl-[acyl-carrier protein] + KDO2-lipid IVA <=> Lauroyl-KDO2-lipid IV(A) + Acyl-carrier protein (R05146, EC 2.3.1.241). Catalysed by Kdo2-lipid IVA lauroyltransferase/acyltransferase: J164_03626, J164_03941.
10. Lauroyl-KDO2-lipid IV(A) => KDO2-lipid A. Reaction R05075. No gene is listed for this step.

[Further reactions]
- 1-Dephospho-KDO2-lipid A => 1-PEtN-KDO2-lipid A. Phosphatidylethanolamine + 1-Dephospho-KDO2-lipid A <=> Diacylglycerol + 1-PEtN-KDO2-lipid A (R12202, EC 2.7.8.43). Catalysed by lipid A ethanolaminephosphotransferase: J164_01355.
- 4'-Dephosphorylated 1-PEtN-KDO-lipid A => H. pylori KDO-lipid A. 4'-Dephosphorylated 1-PEtN-KDO-lipid A + H2O <=> H. pylori KDO-lipid A + (R)-3-(Tetradecanoyloxy)hexadecanoic acid (R12204, EC 3.1.1.-). Catalysed by lipid A 3-O-deacylase: J164_00782.
- 3-Deoxy-D-manno-octulosonyl-lipid IV(A) => 4-O-Phospho-alpha-Kdo-(2->6)-lipid IVA. 3-Deoxy-D-manno-octulosonyl-lipid IV(A) + ATP <=> 4-O-Phospho-alpha-Kdo-(2->6)-lipid IVA + ADP (R09767, EC 2.7.1.166). Catalysed by 3-deoxy-D-manno-octulosonic acid kinase: J164_01225.
- KDO2-lipid A => KDO2-lipid A 1-(2-aminoethyl diphosphate). Phosphatidylethanolamine + KDO2-lipid A <=> Diacylglycerol + KDO2-lipid A 1-(2-aminoethyl diphosphate) (R11555, EC 2.7.8.43). Catalysed by lipid A ethanolaminephosphotransferase: J164_01355.
- KDO2-lipid A 1-(2-aminoethyl diphosphate) => KDO2-lipid A 1,4'-bis(2-aminoethyl diphosphate). Phosphatidylethanolamine + KDO2-lipid A 1-(2-aminoethyl diphosphate) <=> Diacylglycerol + KDO2-lipid A 1,4'-bis(2-aminoethyl diphosphate) (R11557, EC 2.7.8.43). Catalysed by lipid A ethanolaminephosphotransferase: J164_01355.
- KDO2-lipid A => 3'-O-Deacylated KDO2-lipid A. KDO2-lipid A + H2O <=> 3'-O-Deacylated KDO2-lipid A + (R)-3-(Tetradecanoyloxy)tetradecanoic acid (R12196, EC 3.1.1.-). Catalysed by lipid A 3-O-deacylase: J164_00782.
- KDO2-lipid A => (S)-2-Hydroxymyristate-modified lipid A. KDO2-lipid A + 2-Oxoglutarate + Oxygen <=> (S)-2-Hydroxymyristate-modified lipid A + Succinate + CO2 (R12210, EC 1.14.11.-). Catalysed by beta-hydroxylase: J164_00500.
- Octadecanoyl-[acyl-carrier protein] + H. pylori KDO2-lipid IVA <=> Stearoyl-KDO2-lipid IVA + Acyl-carrier protein (R12193, EC 2.3.1.-). Catalysed by Kdo2-lipid IVA lauroyltransferase/acyltransferase: J164_03626, J164_03941.
- 3-Deoxy-D-manno-octulosonyl-lipid IV(A) + CMP-3-deoxy-D-manno-octulosonate <=> Di[3-deoxy-D-manno-octulosonyl]-lipid IV(A) + CMP (R06285, EC 2.4.99.13). Catalysed by 3-deoxy-D-manno-octulosonic-acid transferase: J164_03625.

Name of this pathway: Lipopolysaccharide biosynthesis - Xanthomonas citri pv. citri MN12
KEGG pathway xcm00540
Class: Metabolism > Glycan biosynthesis and metabolism
